# Viral life cycle - HIV-1 - Shewanella sp. MR-4
KEGG pathway she03250
Organism: Shewanella sp. MR-4 (Prokaryotes > Bacteria > other Gammaproteobacteria > Shewanella)
The steps and any description are KEGG's general ones. This genome's genes are matched to them by orthology.
Class: Genetic Information Processing > Information processing in viruses

Genes
- Shewmr4_3153: peptidyl-prolyl cis-trans isomerase, cyclophilin type [K03767; EC 5.2.1.8]
- Shewmr4_2760: peptidyl-prolyl cis-trans isomerase, cyclophilin type [K03767; EC 5.2.1.8]
